L-lysine biosynthesis I in Streptococcus thermophilus JIM 8232
Subsystem of Generated by homology with MetaCyc database (JunGeng/Microbiota-D3), a genome-scale metabolic model of Streptococcus thermophilus JIM 8232. It holds 5 reactions and 5 genes.

reaction | equation | compartment | EC | gene rule | PMID
4-hydroxy-tetrahydrodipicolinate synthase | L-aspartate 4-semialdehyde + pyruvate => (2S,4S)-4-hydroxy-2,3,4,5-tetrahydrodipicolinate + H+ + H2O | system | 4.3.3.7 | WP_014608458.1 | 20503968
4-hydroxy-tetrahydrodipicolinate reductase | (2S,4S)-4-hydroxy-2,3,4,5-tetrahydrodipicolinate + NADH-P-OR-NOP + H+ => (S)-2,3,4,5-tetrahydrodipicolinate + NAD(P)+ + H2O | system | 1.17.1.8 | dapB | 4378965
diaminopimelate decarboxylase | meso-diaminopimelate + H+ => CO2 + L-lysine | system | 4.1.1.20 | WP_014621132.1 | -
aspartate kinase;aspartokinase | ATP + L-aspartate => ADP + L-aspartyl-4-phosphate | system | 2.7.2.4 | WP_002949766.1 | -
aspartate semialdehyde dehydrogenase;aspartate-beta-semialdehyde dehydrogenase;aspartate-semialdehyde dehydrogenase | L-aspartate 4-semialdehyde + NADP+ + phosphate <=> L-aspartyl-4-phosphate + NADPH + H+ | system | 1.2.1.11 | WP_014621738.1 | -